One subsystem of universe_archaea (cdanielmachado/carveme), a genome-scale metabolic model of an organism or community that the file does not name: 4 reactions.
The model file names no subsystems; reactions are grouped by the subsystem or pathway that their identifiers have in BiGG, VMH, KEGG or MetaCyc, so a group may be only a fragment of its pathway.

reaction | equation | compartment | EC | gene rule | PMID
C180SN | Acetoacetyl-ACP + 23 H+ + 7 Malonyl-[acyl-carrier protein] + 16 NADPH => 7 Acyl carrier protein + 7 CO2 + 8 H2O + 16 NADP+ + Octadecanoyl-ACP (n-C18:0ACP) | cytosol | - | - | -
B-ketoacyl synthetase (octadecanoate) | Acetyl-CoA + 23 H+ + 8 Malonyl CoA + 16 NADPH => 8 CO2 + 9 CoA + 7 H2O + 16 NADP+ + Octadecanoate (n-C18:0) | cytosol | 2.3.1.41 | - | -
B-ketoacyl synthetase (n-C18:1) | Acetyl-CoA + 22 H+ + 8 Malonyl CoA + 15 NADPH => 8 CO2 + 9 CoA + 7 H2O + 15 NADP+ + Octadecenoate (n-C18:1) | cytosol | - | - | -
B-ketoacyl synthetase (n-C16:1) | Acetyl-CoA + 19 H+ + 7 Malonyl CoA + 13 NADPH => 7 CO2 + 8 CoA + 6 H2O + Hexadecenoate (n-C16:1) + 13 NADP+ | cytosol | - | - | -

Subsystem: Fatty acid synthesis